AGORA2 Escherichia coli 93 001: Bile acid metabolism
Organism: Escherichia coli 93 001
6 reactions and 2 genes.

- Cholate + NAD+ <-> 3alpha,12alpha-Dihydroxy-7-oxo-5beta-cholanate + H+ + NADH in the cytosol. 7-alpha-hydroxysteroid dehydrogenase, no gene assigned.
- Cholate [periplasm] + NAD+ [cytosol] <-> 3alpha,12alpha-Dihydroxy-7-oxo-5beta-cholanate [periplasm] + H+ [cytosol] + NADH [cytosol]. 7-alpha hydroxysteroid dehydrogenase, NAD+ dependent, cholate specific, periplasmatic, no gene assigned.
- chenodeoxycholate [periplasm] + NAD+ [cytosol] <-> 7-Dehydrochenodeoxycholate [periplasm] + H+ [cytosol] + NADH [cytosol]. 7-alpha hydroxysteroid dehydrogenase, NAD+ dependent, chenodeoxycholate specific, periplasmatic, no gene assigned.
- Glycodeoxycholic Acid + H2O -> deoxycholic acid + Glycine + H+ in the periplasm. Glycodeoxycholate hydrolysis by bile salt hydrolase (EC 3.5.1.24), periplasmatic, no gene assigned.
- 3alpha,7alpha,12alpha,24-Tetrahydroxy-5beta-cholestanoyl-CoA + NAD+ <-> 3alpha,7alpha,12alpha-trihydroxy-24-oxo-5beta-cholestan-26-oyl-CoA(4-) + H+ + NADH in the cytosol. rxn03289, encoded by EC93001_RS25870 or EC93001_RS17550.
- H2O + Taurodeoxycholic acid -> deoxycholic acid + Taurine in the periplasm. Taurodeoxycholate hydrolysis by bile salt hydrolase (EC 3.5.1.24), periplasmatic, no gene assigned.

Genes: EC93001_RS25870, EC93001_RS17550